# Degradation of aromatic compounds - Desulfatibacillum aliphaticivorans
KEGG pathway dal01220
Organism: Desulfatibacillum aliphaticivorans (Prokaryotes > Bacteria > Thermodesulfobacteriota > Desulfatibacillum)
Derived from the reference map by orthology, which does not show that the pathway is active here.
Class: Pathway map

## Reactions
- 2-Carboxy-2,5-dihydro-5-oxofuran-2-acetate => 2-Oxo-2,3-dihydrofuran-5-acetate. 2-Carboxy-2,5-dihydro-5-oxofuran-2-acetate <=> 2-Oxo-2,3-dihydrofuran-5-acetate + CO2 (R03470, EC 4.1.1.44). Catalysed by 4-carboxymuconolactone decarboxylase: Dalk_4415.
